One subsystem of Generic genome-scale metabolic model of Homo sapiens (QuantitativeBiology/ai-hackathon-humangem), a genome-scale metabolic model of Homo sapiens: 43 reactions and 69 genes.

reaction | equation | compartment | EC | gene rule | PMID
ethanol:NAD+ oxidoreductase | ethanol + NAD+ → acetaldehyde + H+ + NADH | cytosol | 1.1.1.1, 1.1.1.71 | ADH6 or ADH1A or ADH7 or ADH1B or ADH5 or ADH4 or ADH1C | 10868354, 12491384, 12818203, 14674758, 15289102, 15299346, 15327949, 15682493, 15713978
Acetaldehyde:NADP+ oxidoreductase | acetaldehyde + H2O + NADP+ → acetate + 2 H+ + NADPH | cytosol | 1.2.1.5 | ALDH3B1 or ALDH3A1 or ALDH3B2 | 16411662, 2060039, 7779080, 8155713, 8605195, 9228057
Acetate:CoA ligase (AMP-forming) | acetate + ATP + CoA → acetyl-CoA + AMP + PPi | cytosol | 6.2.1.1 | ACSS2 | 10843999, 11150295, 2884217, 4737256, 5995
ATP:acetate adenylyltransferase | acetate + ATP + H+ → acetyl adenylate + PPi | cytosol | 6.2.1.1 | ACSS2 | 10843999, 14086739, 238571, 2901103
acetyl adenylate:CoA acetyltransferase | acetyl adenylate + CoA → acetyl-CoA + AMP + H+ | cytosol | 6.2.1.1 | ACSS2 | 10843999, 14086739, 238571, 2901103
Ethanol:NADP+ oxidoreductase | ethanol + NADP+ → acetaldehyde + H+ + NADPH | cytosol | 1.1.1.2 | AKR1A1 | -
(S)-Lactate:NAD+ oxidoreductase | H+ + NADH + pyruvate ⇌ L-lactate + NAD+ | peroxisome | 1.1.1.27 | LDHB or LDHA | 12042361, 17045662, 7449128, 9927705, 25247702
sedoheptulose 1,7-bisphosphate D-glyceraldehyde-3-phosphate-lyase | DHAP + erythrose-4-phosphate → sedoheptulose-1,7-bisphosphate | cytosol | 4.1.2.13 | ALDOC or ALDOB | 10214945, 2198022, 4052378, 4084320, 6952783
2-Oxopropanal:NADP+ oxidoreductase | H2O + methylglyoxal + NADP+ → 2 H+ + NADPH + pyruvate | cytosol | 1.2.1.49 | - | 20958, 4383524, 4391087, 6014, 7107625, 7107626, 7144586, 7763257, 7993370
(S)-Lactate:NAD+ oxidoreductase | H+ + NADH + pyruvate ⇌ L-lactate + NAD+ | cytosol | 1.1.1.27 | LDHB or LDHA or LDHC or LDHAL6A or LDHAL6B | 12042361, 17045662, 7449128, 9927705
2-phospho-D-glycerate hydro-lyase (phosphoenolpyruvate-forming) | 2-phospho-D-glycerate ⇌ H2O + PEP | cytosol | 4.2.1.11 | ENO1 or ENO3 or ENO2 | 3536714, 7357031
ATP:pyruvate 2-O-phosphotransferase | ADP + H+ + PEP → ATP + pyruvate | cytosol | 2.7.1.40 | PKM or PKLR | 1009117, 7154942
D-phosphoglycerate 2,3-phosphomutase | 2-phospho-D-glycerate ⇌ 3-phospho-D-glycerate | cytosol | 5.4.2.11 | PGAM2 or PGAM1 or BPGM or PGAM4 | 2840859, 6322090, 9688259
ATP:3-phospho-D-glycerate 1-phosphotransferase | 1,3-bisphospho-D-glycerate + ADP ⇌ 3-phospho-D-glycerate + ATP | cytosol | 2.7.2.3 | CRISP3 or PGK1 or PGK2 | 367367, 4203909
3-Phospho-D-glyceroyl phosphate phosphohydrolase | 1,3-bisphospho-D-glycerate + H2O → 3-phospho-D-glycerate + H+ + Pi | cytosol | 3.6.1.7 | ACYP1 or ACYP2 | -
3-phospho-D-glycerate 1,2-phosphomutase | 1,3-bisphospho-D-glycerate → 2,3-bisphospho-D-glycerate + H+ | cytosol | 5.4.2.11, 5.4.2.4 | PGAM2 or PGAM1 or BPGM or PGAM4 | -
2,3-bisphospho-D-glycerate 2-phosphohydrolase | 2,3-bisphospho-D-glycerate + H2O → 3-phospho-D-glycerate + Pi | cytosol | 3.6.1.7 | ACYP1 or ACYP2 | -
D-glyceraldehyde-3-phosphate:NAD+ oxidoreductase (phosphorylating) | 1,3-bisphospho-D-glycerate + H+ + NADH ⇌ D-glyceraldehyde 3-phosphate + NAD+ + Pi | cytosol | 1.2.1.12 | GAPDHS or GAPDH | 12027953, 14993695, 3370218, 7144574
fructose-bisphosphate aldolase (DHAP) | DHAP + D-glyceraldehyde 3-phosphate ⇌ fructose-1,6-bisphosphate | cytosol | 4.1.2.13 | ALDOC or ALDOB or ALDOA | 10641038, 10797566, 12417303, 12676688, 1392515, 2752067
D-Fructose-1,6-bisphosphate 1-phosphohydrolase | fructose-1,6-bisphosphate + H2O → fructose-6-phosphate + Pi | cytosol | 3.1.3.11 | FBP2 or FBP1 | 15295071, 214743, 3032541
UTP:D-fructose-6-phosphate 1-phosphotransferase | fructose-6-phosphate + UTP → fructose-1,6-bisphosphate + H+ + UDP | cytosol | 2.7.1.11 | PFKP or PFKL or PFKM | 11945275, 4276999
ATP:D-fructose-6-phosphate 1-phosphotransferase | ATP + fructose-6-phosphate → ADP + fructose-1,6-bisphosphate + H+ | cytosol | 2.7.1.11 | PFKP or PFKL or PFKM | 12049998, 5667967
D-glucose-6-phosphate aldose-ketose-isomerase | fructose-6-phosphate ⇌ glucose-6-phosphate | cytosol | 5.3.1.9 | GPI | 2272676, 2843500
alpha-D-glucose 1,6-phosphomutase | glucose-1-phosphate ⇌ glucose-6-phosphate | cytosol | 5.4.2.2, 5.4.2.5, 5.4.2.6 | PGM1 or PGM2 | 600270
D-glyceraldehyde-3-phosphate aldose-ketose-isomerase | DHAP ⇌ D-glyceraldehyde 3-phosphate | cytosol | 5.3.1.1 | TPI1 | 1168838, 15262334, 15522269, 1959537, 2339591
Acetaldehyde:NAD+ oxidoreductase | acetaldehyde + H2O + NAD+ → acetate + 2 H+ + NADH | mitochondria | 1.2.1.3 | ALDH3A2 or ALDH2 or ALDH1B1 or ALDH9A1 or ALDH7A1 | -
Acetate:CoA ligase (AMP-forming) | acetate + ATP + CoA → acetyl-CoA + AMP + PPi | mitochondria | 6.2.1.1 | ACSS3 or ACSS1 | 10843999, 11150295, 2884217, 4737256, 5995
catalase (ethanol) | ethanol + H2O2 → acetaldehyde + 2 H2O | peroxisome | 1.11.1.6 | CAT | -
cytochrome P450 (ethanol) | ethanol + H+ + NADPH + O2 → acetaldehyde + 2 H2O + NADP+ | cytosol | 1.14.14.1 | CYP2E1 | -
MAR20035 | alpha-D-glucose → beta-D-glucose | nucleus | 5.1.3.3 | GALM | -
MAR20036 | alpha-D-glucose → beta-D-glucose | cytosol | 5.1.3.3 | GALM | -
D-glucose 1-epimerase | beta-D-glucose ⇌ glucose | cytosol | 5.1.3.3 | GALM | -
ATP:D-glucose 6-phosphotransferase | ATP + glucose → ADP + glucose-6-phosphate + H+ | cytosol | 2.7.1.1, 2.7.1.2, 2.7.1.147 | GCK or HKDC1 or HK1 or HK2 or HK3 | 16906315, 7061426, 7150652, 8717435
ADP:D-glucose 6-phosphotransferase | ADP + glucose → AMP + glucose-6-phosphate + H+ | cytosol | 2.7.1.147 | ADPGK | -
MAR20037 | H2O + NADP+ + octanal → 2 H+ + NADPH + octanoic acid | cytosol | 1.2.1.3, 1.2.1.5 | ALDH3B1 | -
MAR20040 | H2O + NADP+ + hexanal → 2 H+ + hexanoic acid + NADPH | cytosol | 1.2.1.3, 1.2.1.5 | ALDH3B1 | -
MAR20041 | 4-hydroxy-2-nonenal + H2O + NADP+ → 2 H+ + NADPH + (E)-4-hydroxynon-2-enoate | cytosol | 1.2.1.- | ALDH3B1 | -
MAR20042 | H2O + NADP+ + (2E)-octenal → 2 H+ + NADPH + (2E)-octenoate | cytosol | 1.2.1.5 | ALDH3B1 | -
MAR20043 | H2O + NAD+ + (2E)-octenal → 2 H+ + NADH + (2E)-octenoate | cytosol | 1.2.1.- | ALDH3B1 | -
MAR20069 | 2-(alpha-hydroxyethyl)thiamine-diphosphate + lipoamide → S-acetyldihydrolipoamide + thiamin-PP | mitochondria | - | (PDHA1 and PDHB and DLAT) or (PDHA2 and PDHB and DLAT) | -
acetyl-CoA:enzyme N6-(dihydrolipoyl)lysine S-acetyltransferase | CoA + S-acetyldihydrolipoamide → acetyl-CoA + dihydrolipoamide | mitochondria | 2.3.1.12 | PDHX and DLAT | 12108679, 14741190
D-Glucose-6-phosphate phosphohydrolase | glucose-6-phosphate + H2O → glucose + Pi | endoplasmic reticulum | 3.1.3.9 | G6PC1 or G6PC3 or G6PC2 | 12101013, 12485600, 1662952, 6291517, 6321405, 6935637
glucose-6-phosphatase (carbamoyl-phosphate) | carbamoyl-phosphate + glucose → CO2 + glucose-6-phosphate + NH3 | endoplasmic reticulum | 3.1.3.9 | G6PC2 | -

Subsystem: Glycolysis / Gluconeogenesis